Cardiolipin Biosynthesis CL(i-12:0/18:2(9Z,11Z)/i-20:0/a-25:0)[rac] (SMP0353673)

Organism: Homo sapiens
Category: Metabolite Pathway / Metabolic

Summary:
Cardiolipin (CL) is an important component of the inner mitochondrial membrane where it constitutes about 20% of the total lipid composition. It is essential for the optimal function of numerous enzymes that are involved in mitochondrial energy metabolism (Wikipedia). Cardiolipin biosynthesis occurs mainly in the mitochondria, but there also exists an alternative synthesis route for CDP-diacylglycerol that takes place in the endoplasmic reticulum. This second route may supplement this pathway. All membrane-localized enzymes are coloured dark green in the image. First, dihydroxyacetone phosphate (or glycerone phosphate) from glycolysis is used by the cytosolic enzyme glycerol-3-phosphate dehydrogenase [NAD(+)] to synthesize sn-glycerol 3-phosphate. Second, the mitochondrial outer membrane enzyme glycerol-3-phosphate acyltransferase esterifies an acyl-group to the sn-1 position of sn-glycerol 3-phosphate to form 1-acyl-sn-glycerol 3-phosphate (lysophosphatidic acid or LPA). Third, the enzyme 1-acyl-sn-glycerol-3-phosphate acyltransferase converts LPA into phosphatidic acid (PA or 1,2-diacyl-sn-glycerol 3-phosphate) by esterifying an acyl-group to the sn-2 position of the glycerol backbone. PA is then transferred to the inner mitochondrial membrane to continue cardiolipin synthesis. Fourth, magnesium-dependent phosphatidate cytidylyltransferase catalyzes the conversion of PA into CDP-diacylglycerol. Fifth, CDP-diacylglycerol--glycerol-3-phosphate 3-phosphatidyltransferase synthesizes phosphatidylglycerophosphate (PGP). Sixth, phosphatidylglycerophosphatase and protein-tyrosine phosphatase dephosphorylates PGP to form phosphatidylglycerol (PG). Last, cardiolipin synthase catalyzes the synthesis of cardiolipin by transferring a phosphatidyl group from a second CDP-diacylglycerol to PG. It requires a divalent metal cation cofactor.

Proteins:
Glycerol-3-phosphate dehydrogenase [NAD(+)], cytoplasmic (GPD1, P21695); 1-Acyl-sn-glycerol-3-phosphate acyltransferase epsilon (AGPAT5, Q9NUQ2); Phosphatidate cytidylyltransferase 2 (CDS2, O95674); CDP-diacylglycerol--glycerol-3-phosphate 3-phosphatidyltransferase, mitochondrial (PGS1, Q32NB8); Phosphatidylglycerophosphatase and protein-tyrosine phosphatase 1 (PTPMT1, Q8WUK0); Cardiolipin synthase (CRLS1, Q9UJA2); Glycerol-3-phosphate acyltransferase

Genes in the diagram:
GPAM

Metabolites:
(9Z,11Z)-Octadecadienoyl-CoA; CDP-DG(i-12:0/18:2(9Z,11Z)); CDP-DG(i-20:0/a-25:0); Coenzyme A; Cytidine monophosphate; Cytidine triphosphate; Dihydroxyacetone phosphate; Glycerol 3-phosphate; Hydrogen Ion; Isododecanoyl-CoA; LysoPA(i-12:0/0:0); NAD; NADH; PA(i-12:0/18:2(9Z,11Z)); PG(16:0/16:0); PGP(i-12:0/18:2(9Z,11Z)); Phosphate; Pyrophosphate; Water

Reactions among these elements:
1. Dihydroxyacetone phosphate + NADH => Glycerol 3-phosphate + NAD; catalyst: Glycerol-3-phosphate dehydrogenase [NAD(+)], cytoplasmic (GPD1)
2. Isododecanoyl-CoA + Glycerol 3-phosphate => Coenzyme A + LysoPA(i-12:0/0:0); catalyst: Glycerol-3-phosphate acyltransferase (GPAM)
3. LysoPA(i-12:0/0:0) + (9Z,11Z)-Octadecadienoyl-CoA => PA(i-12:0/18:2(9Z,11Z)) + Coenzyme A; catalyst: 1-Acyl-sn-glycerol-3-phosphate acyltransferase epsilon (AGPAT5)
4. Cytidine triphosphate + PA(i-12:0/18:2(9Z,11Z)) => Pyrophosphate + CDP-DG(i-12:0/18:2(9Z,11Z)); catalyst: Phosphatidate cytidylyltransferase 2 (CDS2)
5. CDP-DG(i-12:0/18:2(9Z,11Z)) + Glycerol 3-phosphate => PGP(i-12:0/18:2(9Z,11Z)) + Cytidine monophosphate; catalyst: CDP-diacylglycerol--glycerol-3-phosphate 3-phosphatidyltransferase, mitochondrial (PGS1)

References:
PMID 16678169, PMID 21173190, PMID 22409430, PMID 16460752, PMID 24549054, PMID 7772607, PMID 14702039, PMID 17974005